EMBL GEMs Bacteroides pectinophilus ATCC 43243: Pyrimidine metabolism
Organism: Bacteroides pectinophilus ATCC 43243
4 reactions and 3 genes.
The model file names no subsystems; reactions are grouped by the subsystem or pathway that their identifiers have in BiGG, VMH, KEGG or MetaCyc, so a group may be only a fragment of its pathway.

reaction | equation | compartment | EC | gene rule | PMID
DCMP deaminase | DCMP + H+ + H2O ⇌ DUMP + Ammonium | cytosol | 3.5.4.12 | WP_008117675.1 | -
DCTP deaminase | CTP + H+ + H2O → Ammonium + UTP | cytosol | 3.5.4.13 | - | -
Pyrimidine-nucleoside phosphorylase (cytosine) | Cytosine + Alpha-D-Ribose 1-phosphate → Cytidine + Phosphate | cytosol | 2.4.2.2 | WP_008119824.1 | -
Uridine kinase (ITP:Uridine) | ITP + Uridine → H+ + IDP + UMP | cytosol | 2.7.1.48 | WP_050755703.1 | -

Genes: WP_008117675.1, WP_008119824.1, WP_050755703.1